One subsystem of AGORA2 Ruminococcus bicirculans ERR1022408, a genome-scale metabolic model of Ruminococcus bicirculans ERR1022408, version 2.01: 4 reactions and 2 genes.

reaction | equation | compartment | EC | gene rule | PMID
Alanyl Aminopeptidase (Cys-Gly) | L-cysteinylglycine + H2O -> L-cysteine + Glycine | cytosol | 3.4.11.1, 3.4.11.2, 3.4.11.23, 3.4.13.-, 3.4.13.18 | ERR1022408.contigs.RAST.CDS.2720 or ERR1022408.contigs.RAST.CDS.2452 | -
Gamma-Glutamylcysteine Synthetase | ATP + L-cysteine + L-glutamate -> ADP + gamma-L-Glutamyl-L-cysteine + H+ + phosphate | cytosol | 6.3.2.2 | - | -
Glutathione Synthetase | ATP + gamma-L-Glutamyl-L-cysteine + Glycine -> ADP + Reduced glutathione + H+ + phosphate | cytosol | 6.3.2.3 | - | -
Gamma-glutamyltransferase | L-cysteinylglycine + L-glutamate -> Reduced glutathione + H2O | cytosol | 2.3.2.2 | - | -

Subsystem: Glutathione metabolism